Path2Models BMID000000142092: Histidine metabolism
Organism: Haloquadratum walsbyi (strain DSM 16854 / JCM 12705 / C23)
9 reactions and 9 genes.
The model assigns no subsystems; reactions are grouped by the KEGG pathway of their KEGG reaction, so a group may be only a fragment of its pathway. Arrows are two-way because the pipeline did not curate directions.

1. 1-(5-phospho-D-ribosyl)-ATP:diphosphate phospho-alpha-D-ribosyl-transferase (MNXR55088_i), EC 2.4.2.17
   ATP + 5-phosphoribosyl diphosphate <-> diphosphate(3-) + 1-(5-phospho-D-ribosyl)-ATP  (intracellular)
   Genes: hisG
   KEGG R01071

2. Phosphoribosyl-ATP pyrophosphohydrolase (MNXR4426_i), EC 3.6.1.31
   H(+) + diphosphate(3-) + 1-(5-phosphoribosyl)-5'-AMP <-> 1-(5-phospho-D-ribosyl)-ATP + H2O  (intracellular)
   Genes: hisE
   KEGG R04035

3. 5-Amino-2-oxopentanoate:2-oxoglutarate aminotransferase (MNXR31722_i), EC 2.6.1.9
   3-(imidazol-4-yl)-2-oxopropyl phosphate(2-) + L-glutamate <-> L-histidinol phosphate(1-) + 2-oxoglutarate  (intracellular)
   Genes: hisC
   KEGG R03243

4. D-erythro-1-(Imidazol-4-yl)glycerol 3-phosphate hydro-lyase (MNXR3090_i), EC 4.2.1.19
   3-(imidazol-4-yl)-2-oxopropyl phosphate(2-) + H2O <-> D-erythro-1-(imidazol-4-yl)glycerol 3-phosphate(2-)  (intracellular)
   Genes: hisB
   KEGG R03457

5. R04558 (MNXR31741_i), EC 2.4.2.-, 4.1.3.-
   H(+) + D-erythro-1-(imidazol-4-yl)glycerol 3-phosphate(2-) + 5-amino-1-(5-phospho-D-ribosyl)imidazole-4-carboxamide(2-) + L-glutamate <-> 5-[(5-phospho-1-deoxy-D-ribulos-1-ylimino)methylamino]-1-(5-phospho-D-ribosyl)imidazole-4-carboxamide + L-glutamine zwitterion  (intracellular)
   Genes: hisF or hisH
   KEGG R04558

6. N-(5'-Phospho-D-ribosylformimino)-5-amino-1- (5''-phospho-D-ribosyl)-4-imidazolecarboxamide ketol-isomerase (MNXR4439_i), EC 5.3.1.16
   1-(5-phospho-D-ribosyl)-5-[(5-phospho-D-ribosylamino)methylideneamino]imidazole-4-carboxamide(4-) <-> 5-[(5-phospho-1-deoxy-D-ribulos-1-ylimino)methylamino]-1-(5-phospho-D-ribosyl)imidazole-4-carboxamide  (intracellular)
   Genes: hisA
   KEGG R04640

7. 1-(5-phospho-D-ribosyl)-AMP 1,6-hydrolase (MNXR4424_i), EC 3.5.4.19
   1-(5-phospho-D-ribosyl)-5-[(5-phospho-D-ribosylamino)methylideneamino]imidazole-4-carboxamide(4-) <-> 1-(5-phosphoribosyl)-5'-AMP + H2O  (intracellular)
   Genes: hisI
   KEGG R04037

8. L-histidinal:NAD+ oxidoreductase (MNXR59227_i), EC 1.1.1.23
   H2O + L-histidinal + NAD(+) <-> 2 H(+) + NADH(2-) + L-histidine zwitterion  (intracellular)
   Genes: hisD
   KEGG R01163

9. L-Histidinol:NAD+ oxidoreductase (MNXR58251_i), EC 1.1.1.23
   H(+) + NADH(2-) + L-histidinal <-> L-histidinol(1+) + NAD(+)  (intracellular)
   Genes: hisD
   KEGG R03012

Genes: hisG, hisD, hisC, hisB, hisA, hisI, hisE, hisF, hisH